1124 (emmaatlls/git_repository_emma): Lysine metabolism
Organism: an organism or community that the file does not name
10 reactions and 7 genes.
The model file names no subsystems; reactions are grouped by the subsystem or pathway that their identifiers have in BiGG, VMH, KEGG or MetaCyc, so a group may be only a fragment of its pathway.

reaction | equation | compartment | EC | gene rule | PMID
AASAD3: L-aminoadipate-semialdehyde dehydrogenase (NADH) | L 2 Aminoadipate 6 semialdehyde + H2O + NAD+ => L 2 Aminoadipate + 2 H+ + NADH | cytosol | 1.2.1.31 | NDLJNA_02076 | -
AATA: 2 aminoadipate transaminase | 2 Oxoadipate + L-Glutamate <=> L 2 Aminoadipate + 2-Oxoglutarate | cytosol | 2.6.1.39 | - | -
APTNAT: 5-aminopentanoate:2-oxoglutarate aminotransferase | 5-Aminopentanoate + 2-Oxoglutarate <=> L-Glutamate + 5-Oxopentanoate | cytosol | 2.6.1.48 | - | -
OXPTNDH: Glutarate-semialdehyde:NAD+ oxidoreductase | H2O + NAD+ + 5-Oxopentanoate <=> Glutarate + 2 H+ + NADH | cytosol | 1.2.1.20 | - | -
GLCOAS: Glutaryl-CoA synthetase | ATP + CoA + Glutarate => ADP + Glutaryl-CoA mitochondria + Phosphate | cytosol | 6.2.1.6 | NDLJNA_04593 | -
GLCOASYNT: Glutaryl CoAdihydrolipoamide S succinyltransferase | S-Glutaryldihydrolipoamide + CoA <=> Dihydrolipoamide + Glutaryl-CoA mitochondria | cytosol | 2.3.1.61 | NDLJNA_02050 or NDLJNA_02051 | -
GLUTCOADHc: Glutaryl-CoA dehydrogenase (citosol) | FAD + Glutaryl-CoA mitochondria + H+ => Crotonoyl-CoA + CO2 + FADH2 | cytosol | 1.3.8.6, 1.3.99.7 | NDLJNA_02013 | -
LYSMO: Lysine oxygenase | L-Lysine + O2 => 5-Aminopentanamide + CO2 + H2O + H+ | cytosol | 1.13.12.2 | NDLJNA_03010 | -
APENTAMAH2: 5 aminopentanamide amidohydrolase | 5-Aminopentanamide + H2O + H+ => 5-Aminopentanoate + Ammonium | cytosol | - | NDLJNA_02017 | -
OXOADLR: 2 Oxoadipatelipoamde 2 oxidoreductase decarboxylating and acceptor succinylating | 2 Oxoadipate + H+ + Lipoamide => S-Glutaryldihydrolipoamide + CO2 | cytosol | 1.2.4.2 | NDLJNA_02051 | -

Genes: NDLJNA_02076, NDLJNA_02017, NDLJNA_04593, NDLJNA_02050, NDLJNA_02051, NDLJNA_02013, NDLJNA_03010